One subsystem of AGORA2 Bacteroides nov ERR2221405, a genome-scale metabolic model of Bacteroides nov ERR2221405, version 2.01: 30 reactions and 11 genes.

1. 3-deoxy-D-manno-octulosonic-acid 8-phosphate synthease, reversible, EC 2.5.1.55
   D-Arabinose 5-phosphate + H2O + Phosphoenolpyruvate ⇌ 3-Deoxy-D-manno-octulosonate 8-phosphate + phosphate  (cytosol)
   Genes: ERR2221405.contigs.RAST.CDS.4023

2. 3-deoxy-manno-octulosonate-8-phosphatase, EC 3.1.3.45
   H2O + 3-Deoxy-D-manno-octulosonate 8-phosphate → 3-Deoxy-D-manno-2-octulosonate + phosphate  (cytosol)
   Genes: ERR2221405.contigs.RAST.CDS.4678

3. 3-deoxy-manno-octulosonate cytidylyltransferase, EC 2.7.7.38
   CTP + 3-Deoxy-D-manno-2-octulosonate → CMP-3-deoxy-D-manno-octulosonate + Diphosphate  (cytosol)
   Genes: ERR2221405.contigs.RAST.CDS.819

4. 3-deoxy-D-manno-octulosonic acid transferase, EC 2.4.99.13
   CMP-3-deoxy-D-manno-octulosonate + KDO-lipid IV(A) ⇌ CMP + H+ + KDO(2)-lipid IV(A)  (cytosol)
   Genes: ERR2221405.contigs.RAST.CDS.1926

5. Endotoxin Synthesis (lauroyl transferase), EC 2.3.1.-
   Dodecanoyl-ACP (n-C12:0ACP) + KDO(2)-lipid IV(A) → acyl carrier protein + KDO(2)-lipid IV(A) with laurate  (cytosol)
   Genes: ERR2221405.contigs.RAST.CDS.2658

6. Endotoxin Synthesis (myristoyl transferase), EC 2.3.1.-
   KDO(2)-lipid IV(A) with laurate + Myristoyl-ACP (n-C14:0ACP) → acyl carrier protein + KDO(2)-lipid (A)  (cytosol)

7. heptosyltransferase I (LPS core synthesis), EC 2.4.1.-
   ADP-L-glycero-D-manno-heptose + KDO(2)-lipid (A) → ADP + H+ + heptosyl-kdo2-lipidA  (cytosol)

8. heptosyltransferase II (LPS core synthesis), EC 2.4.1.-
   ADP-L-glycero-D-manno-heptose + heptosyl-kdo2-lipidA → ADP + H+ + heptosyl-heptosyl-kdo2-lipidA  (cytosol)

9. LPS heptose kinase I (LPS core synthesis), EC 2.7.1.166
   ATP + heptosyl-heptosyl-kdo2-lipidA → ADP + H+ + phospho-heptosyl-heptosyl-kdo2-lipidA  (cytosol)

10. heptosyltransferase III (LPS core synthesis), EC 2.4.1.-
   ADP-L-glycero-D-manno-heptose + phospho-heptosyl-heptosyl-kdo2-lipidA → ADP + H+ + heptosyl-phospho-heptosyl-heptosyl-kdo2-lipidA  (cytosol)

11. LPS heptose kinase II (LPS core synthesis), EC 2.7.1.167
   ATP + heptosyl-phospho-heptosyl-heptosyl-kdo2-lipidA → ADP + H+ + phospho-heptosyl-phospho-heptosyl-heptosyl-kdo2-lipidA  (cytosol)

12. 3-deoxy-D-manno-octulosonic acid transferase III (LPS core biosynthesis), EC 2.4.99.12
   CMP-3-deoxy-D-manno-octulosonate + phospho-heptosyl-phospho-heptosyl-heptosyl-kdo2-lipidA → CMP + H+ + kdo-phospho-heptosyl-phospho-heptosyl-heptosyl-kdo2-lipidA  (cytosol)

13. rhamnosyltransferase I (LPS core biosynthesis), EC 2.4.1.-
   dTDP-L-rhamnose + kdo-phospho-heptosyl-phospho-heptosyl-heptosyl-kdo2-lipidA → dTDP + H+ + inner core oligosaccharide lipid A (E coli)  (cytosol)

14. glucosyltransferase I (LPS core synthesis), EC 2.4.1.-
   inner core oligosaccharide lipid A (E coli) + UDPglucose → glucosyl-inner core oligosaccharide lipid A + H+ + UDP  (cytosol)

15. galactosyltransferase I (LPS core synthesis), EC 2.4.1.-
   glucosyl-inner core oligosaccharide lipid A + UDPglucose → galactosyl-glucosyl-inner core oligosaccharide lipid A + H+ + UDP  (cytosol)

16. glucosyltransferase II (LPS core synthesis), EC 2.4.1.-
   galactosyl-glucosyl-inner core oligosaccharide lipid A + UDPglucose → glucosyl-galactosyl-glucosyl-inner core oligosaccharide lipid A + H+ + UDP  (cytosol)

17. glucosyltransferase III (LPS core synthesis), EC 2.4.1.-
   glucosyl-galactosyl-glucosyl-inner core oligosaccharide lipid A + UDPglucose → glucosyl-glucosyl-galactosyl-glucosyl-inner core oligosaccharide lipid A + H+ + UDP  (cytosol)

18. heptosyltransferase IV (LPS core synthesis), EC 2.4.1.56
   ADP-L-glycero-D-manno-heptose + glucosyl-glucosyl-galactosyl-glucosyl-inner core oligosaccharide lipid A → ADP + core oligosaccharide lipid A + H+  (cytosol)

19. 3-deoxy-D-manno-octulosonic acid transferase, EC 2.4.99.12
   CMP-3-deoxy-D-manno-octulosonate + 2,3,23-Tetrakis(beta-hydroxymyristoyl)-D-glucosaminyl-1,6-beta-D-glucosamine 1,4-bisphosphate → CMP + H+ + KDO-lipid IV(A)  (cytosol)
   Genes: ERR2221405.contigs.RAST.CDS.1926

20. sedoheptulose 7-phosphate isomerase (reversible), EC 5.3.1.-
   Sedoheptulose 7-phosphate ⇌ D-Glycero-D-manno-heptose 7-phosphate  (cytosol)

21. D-glycero-D-manno-heptose 7-phosphate kinase, EC 2.7.1.167, 2.7.7.70
   ATP + D-Glycero-D-manno-heptose 7-phosphate → ADP + D-Glycero-D-manno-heptose 1,7-bisphosphate + H+  (cytosol)

22. D-glycero-D-manno-heptose 1,7-bisphosphate phosphatase, EC 3.1.3.82, 3.1.3.83
   D-Glycero-D-manno-heptose 1,7-bisphosphate + H2O → D-Glycero-D-manno-heptose 1-phosphate + phosphate  (cytosol)

23. D-glycero-D-manno-hepose 1-phosphate adenyltransferase, EC 2.7.1.167, 2.7.7.70
   ATP + D-Glycero-D-manno-heptose 1-phosphate + H+ → ADP-D-glycero-D-manno-heptose + Diphosphate  (cytosol)

24. ADP-D-glycero-D-manno-heptose epimerase, EC 5.1.3.20
   ADP-D-glycero-D-manno-heptose → ADP-L-glycero-D-manno-heptose  (cytosol)

25. dTDP-4-dehydrorhamnose reductase, reversible, EC 1.1.1.133
   dTDP-4-dehydro-6-deoxy-L-mannose(2-) + H+ + NADPH ⇌ dTDP-L-rhamnose + NADP+  (cytosol)
   Genes: ERR2221405.contigs.RAST.CDS.2154 or ERR2221405.contigs.RAST.CDS.4646

26. UDP-3-O-acetylglucosamine deacetylase, EC 3.5.1.108
   H2O + UDP-3-O-(3-hydroxytetradecanoyl)-N-acetylglucosamine → Acetate + UDP-3-O-(3-hydroxytetradecanoyl)-D-glucosamine  (cytosol)

27. UDP-3-O-(3-hydroxymyristoyl)glucosamine acyltransferase, EC 2.3.1.191
   (R)-3-Hydroxytetradecanoyl-[acyl-carrier protein] + UDP-3-O-(3-hydroxytetradecanoyl)-D-glucosamine → acyl carrier protein + H+ + UDP-2,3-bis(3-hydroxytetradecanoyl)glucosamine  (cytosol)
   Genes: ERR2221405.contigs.RAST.CDS.3961

28. Lipid A disaccaride synthase, EC 2.4.1.182
   2,3-Bis(3-hydroxytetradecanoyl)-beta-D-glucosaminyl 1-phosphate + UDP-2,3-bis(3-hydroxytetradecanoyl)glucosamine → H+ + Lipid A Disaccharide + UDP  (cytosol)
   Genes: ERR2221405.contigs.RAST.CDS.3701

29. Tetraacyldisaccharide 4kinase, EC 2.7.1.130
   ATP + Lipid A Disaccharide → ADP + H+ + 2,3,23-Tetrakis(beta-hydroxymyristoyl)-D-glucosaminyl-1,6-beta-D-glucosamine 1,4-bisphosphate  (cytosol)
   Genes: ERR2221405.contigs.RAST.CDS.1160

30. UDP-sugar hydrolase, EC 3.6.1.45
   H2O + UDP-2,3-bis(3-hydroxytetradecanoyl)glucosamine → 2 H+ + 2,3-Bis(3-hydroxytetradecanoyl)-beta-D-glucosaminyl 1-phosphate + UMP  (cytosol)
   Genes: ERR2221405.contigs.RAST.CDS.4315

Genes: ERR2221405.contigs.RAST.CDS.1926, ERR2221405.contigs.RAST.CDS.2658, ERR2221405.contigs.RAST.CDS.819, ERR2221405.contigs.RAST.CDS.4678, ERR2221405.contigs.RAST.CDS.4023, ERR2221405.contigs.RAST.CDS.3701, ERR2221405.contigs.RAST.CDS.2154, ERR2221405.contigs.RAST.CDS.4646, ERR2221405.contigs.RAST.CDS.1160, ERR2221405.contigs.RAST.CDS.3961, ERR2221405.contigs.RAST.CDS.4315

Subsystem: Lipopolysaccharide biosynthesis